A KEGG organism pathway
Organism: Rhodococcus sp. DN22 (Prokaryotes > Bacteria > Actinomycetota > Rhodococcus)
Derived from the reference map by orthology, which does not show that the pathway is active here.
Only part of this genome's gene assignments is listed here.

## Reactions
  Cholesterol => Cholest-4-en-3-one. Cholesterol + Oxygen <=> Cholest-4-en-3-one + Hydrogen peroxide (R01459, EC 1.1.3.6). Catalysed by cholesterol oxidase: RA302_04905.
  3-Hydroxy-9,10-secoandrosta-1,3,5(10)-triene-9,17-dione => 3,4-Dihydroxy-9,10-secoandrosta-1,3,5(10)-triene-9,17-dione. 3-Hydroxy-9,10-secoandrosta-1,3,5(10)-triene-9,17-dione + Reduced FMN + Oxygen <=> 3,4-Dihydroxy-9,10-secoandrosta-1,3,5(10)-triene-9,17-dione + FMN + H2O (R09819, EC 1.14.14.12). Catalysed by 3-hydroxy-9,10-secoandrosta-1,3,5(10)-triene-9,17-dione monooxygenase reductase component: RA302_04035.
  3-[(3aS,4S,7aS)-7a-Methyl-1,5-dioxo-octahydro-1H-inden-4-yl]propanoyl-CoA <=> 3-[(3aS,4S,5R,7aS)-5-Hydroxy-7a-methyl-1-oxooctahydro-1H-inden-4-yl]propanoyl-CoA (R13475, EC 1.1.-.-). Catalysed by hydroxylacyl dehydrogenase: RA302_04300.
  (3aS,4S,5R,7aS)-5-Hydroxy-7a-methyl-1-oxooctahydro-1H-indene-4-carboxyl-CoA <=> (7aS)-7a-Methyl-1,5-dioxo-2,3,5,6,7,7a-hexahydro-1H-indene-4-carboxyl-CoA (R13480). Catalysed by hydroxylacyl dehydrogenase: RA302_04300.
  Delta4-Dafachronic acid => (25S)-3-Oxocholest-4-en-26-oyl-CoA. ATP + Delta4-Dafachronic acid + CoA <=> AMP + Diphosphate + (25S)-3-Oxocholest-4-en-26-oyl-CoA (R10770, EC 6.2.1.42). Catalysed by 3-oxocholest-4-en-26-oate---CoA ligase: RA302_25125.
  (25R)-3-Oxocholest-4-en-26-oate => (25R)-3-Oxocholest-4-en-26-oyl-CoA. (25R)-3-Oxocholest-4-en-26-oate + ATP + CoA <=> (25R)-3-Oxocholest-4-en-26-oyl-CoA + AMP + Diphosphate (R13461, EC 6.2.1.42). Catalysed by 3-oxocholest-4-en-26-oate---CoA ligase: RA302_25125.
  17-Hydroxy-3-oxo-4-pregnene-20-carboxyl-CoA => Propanoyl-CoA + Androstenedione. 17-Hydroxy-3-oxo-4-pregnene-20-carboxyl-CoA <=> Androstenedione + Propanoyl-CoA (R13474, EC 4.1.3.-). Catalysed by 17-hydroxy-3-oxo-4-pregnene-20-carboxyl-CoA lyase: RA302_03805.

Name of this pathway: Steroid degradation - Rhodococcus sp. DN22
KEGG pathway rhoo00984
Class: Metabolism > Xenobiotics biodegradation and metabolism
